KBase model GCF_000754275.1: Porphyrin and chlorophyll metabolism
Organism: Pasteurella multocida
21 reactions and 10 genes.
The model file names no subsystems; reactions are grouped by the subsystem or pathway that their identifiers have in BiGG, VMH, KEGG or MetaCyc, so a group may be only a fragment of its pathway.

- 4 H+ + UroporphyrinogenI ⇌ 4 CO2 + CoproporphyrinogenI in the cytosol. Uroporphyrinogen I carboxy-lyase (EC 4.1.1.37), encoded by DR93_RS03030. KEGG R04972.
- 2 5-Aminolevulinate → 2 H2O + H+ + Porphobilinogen in the cytosol. 5-aminolevulinate hydro-lyase (adding 5-aminolevulinate and cyclizing; porphobilinogen-forming) (EC 4.2.1.24), encoded by DR93_RS03280. KEGG R00036.
- H2O + 4 Porphobilinogen → 4 NH3 + Hydroxymethylbilane in the cytosol. porphobilinogen:(4-[2-carboxyethyl]-3-[carboxymethyl]pyrrol-2-yl)methyltransferase (hydrolysing) (EC 2.5.1.61, 4.3.1.8), encoded by DR93_RS00605. KEGG R00084.
- Hydroxymethylbilane ⇌ H2O + UroporphyrinogenIII in the cytosol. Hydroxymethylbilane hydro-lyase(cyclizing) (EC 4.2.1.75), encoded by DR93_RS00600. KEGG R03165.
- 4 H+ + UroporphyrinogenIII ⇌ 4 CO2 + CoproporphyrinogenIII in the cytosol. Uroporphyrinogen-III carboxy-lyase (EC 4.1.1.37), encoded by DR93_RS03030. KEGG R03197.
- 2 S-Adenosyl-L-methionine + CoproporphyrinogenIII ⇌ 2 CO2 + 2 L-Methionine + ProtoporphyrinogenIX + 2 5'-Deoxyadenosine in the cytosol. coproporphyrinogen-III:S-adenosyl-L-methionine oxidoreductase(decarboxylating) (EC 1.3.98.3, 1.3.99.22), encoded by DR93_RS00490. KEGG R06895.
- O2 + 2 H+ + CoproporphyrinogenIII → 2 H2O + 2 CO2 + ProtoporphyrinogenIX in the cytosol. Coproporphyrinogen:oxygen oxidoreductase(decarboxylating) (EC 1.3.3.3), no gene assigned. KEGG R03220.
- 2 S-Adenosyl-L-methionine + UroporphyrinogenIII → 2 S-Adenosyl-homocysteine + H+ + Precorrin 2 in the cytosol. S-Adenosyl-L-methionine:uroporphyrin-III C-methyltransferase (EC 2.1.1.107), no gene assigned. KEGG R03194.
- NAD + Precorrin 2 → NADH + 2 H+ + Sirohydrochlorin in the cytosol. S-Adenosyl-L-methionine:uroporphyrin-III C-methyltransferase (EC 1.3.1.76), no gene assigned. KEGG R03947.
- Sirohydrochlorin + Fe2+ → 2 H+ + Siroheme in the cytosol. S-Adenosyl-L-methionine:uroporphyrin-III C-methyltransferase (EC 4.99.1.4), no gene assigned. KEGG R02864.
- 5-Aminolevulinate ⇌ L-Glutamate1-semialdehyde in the cytosol. (S)-4-Amino-5-oxopentanoate 4,5-aminomutase (EC 5.4.3.8), encoded by DR93_RS06065. KEGG R02272.
- NADPH + H+ + L-Glutamyl-tRNA-Glu ⇌ NADP + L-Glutamate1-semialdehyde + tRNA-Glu in the cytosol. L-glutamate-semialdehyde: NADP+ oxidoreductase(L-glutamyl-tRNA(Glu)-forming) (EC 1.2.1.70), encoded by DR93_RS07450. KEGG R04109.
- ATP + L-Glutamate + tRNA-Glu → PPi + AMP + H+ + L-Glutamyl-tRNA-Glu in the cytosol. L-Glutamate:tRNA(Glu) ligase (AMP-forming) (EC 6.1.1.17, 6.1.1.24), encoded by DR93_RS04160. KEGG R05578.
- O2 + 4 H+ + 4 Fe2+ ⇌ 2 H2O + 4 fe3 in the cytosol. Fe(II):oxygen oxidoreductase (EC 1.16.3.1), encoded by DR93_RS08125. KEGG R00078.
- Protoporphyrin + Fe2+ ⇌ Heme + 2 H+ in the cytosol. protoheme ferro-lyase (protoporphyrin-forming) (EC 4.99.1.1), encoded by DR93_RS07970. KEGG R00310.
- ATP + H+ + Cobinamide → Triphosphate + Adenosyl cobinamide in the cytosol. ATP:cobinamide Cobeta-adenosyltransferase (EC 2.5.1.17), no gene assigned. KEGG R07268.
- ATP + Adenosyl cobinamide → ADP + H+ + Adenosyl cobinamide phosphate in the cytosol. Adenosyl cobinamide kinase (EC 2.7.1.156), no gene assigned. KEGG R05221.
- GTP + Adenosyl cobinamide phosphate → PPi + H+ + Adenosylcobinamide-GDP in the cytosol. Adenosyl cobinamide phosphate guanyltransferase (EC 2.7.7.62), no gene assigned. KEGG R05222.
- alpha-Ribazole + Adenosylcobinamide-GDP → H+ + GMP + Calomide in the cytosol. Adenosylcobalamin 5'-phosphate synthase (EC 2.7.8.26), no gene assigned. KEGG R05223.
- Nicotinate ribonucleotide + Dimethylbenzimidazole → H+ + Niacin + alpha-Ribazole 5'-phosphate in the cytosol. Nicotinate-nucleotide:dimethylbenzimidazole phospho-D-ribosyltransferase (EC 2.4.2.21), no gene assigned. KEGG R04148.
- H2O + alpha-Ribazole 5'-phosphate → Phosphate + alpha-Ribazole in the cytosol. alpha-ribazole 5-phosphate phosphatase (EC 3.1.3.73), no gene assigned. KEGG R04594.

Genes: DR93_RS03030, DR93_RS00605, DR93_RS00600, DR93_RS04160, DR93_RS03280, DR93_RS06065, DR93_RS00490, DR93_RS08125, DR93_RS07450, DR93_RS07970